panAcinetobacter_junii (opencobra/cobratoolbox): Pentose and glucuronate interconversions
Organism: Acinetobacter junii SH205
3 reactions and 4 genes.

1. arabinose-5-phosphate isomerase, EC 5.3.1.13
   D-ribulose 5-phosphate(2-) <=> D-Arabinose 5-phosphate  (cytosol)
   Genes: 575587.3.peg.1357

2. L-ribulose-5-phosphate 3-epimerase
   L-Ribulose 5-phosphate <=> L-Xylulose 5-phosphate  (cytosol)
   Genes: 575587.3.peg.1751

3. UDPglucoseNAD+ oxidoreductase
   Water + 2 Nicotinamide adenine dinucleotide + UDPglucose <=> 3 proton + 2 Nicotinamide adenine dinucleotide - reduced + UDP-D-glucuronate  (cytosol)
   Genes: 575587.3.peg.239 or 575587.3.peg.2885